Path2Models BMID000000141761: Glycolysis / Gluconeogenesis
Organism: Sulfuricurvum kujiense (strain ATCC BAA-921 / DSM 16994 / JCM 11577 / YK-1)
36 reactions and 59 genes.
The model assigns no subsystems; reactions are grouped by the KEGG pathway of their KEGG reaction, so a group may be only a fragment of its pathway. Arrows are two-way because the pipeline did not curate directions.

- D-fructofuranose 1,6-bisphosphate(4-) ⇌ D-glyceraldehyde 3-phosphate + glycerone phosphate in the intracellular. D-fructose-1,6-bisphosphate D-glyceraldehyde-3-phosphate-lyase (glycerone-phosphate-forming) (EC 4.1.2.13), encoded by Sulku_0633 or MetaCyc_GHTQ_647_MONOMER.
- H(+) + NADH(2-) + 3-phosphonato-D-glyceroyl phosphate(4-) ⇌ D-glyceraldehyde 3-phosphate + NAD(+) + phosphate in the intracellular. D-glyceraldehyde-3-phosphate:NAD+ oxidoreductase (phosphorylating) (EC 1.2.1.12, 1.2.1.13, 1.2.1.59), encoded by Sulku_0287 or Sulku_1180 or MetaCyc_GHTQ_297_MONOMER or MetaCyc_GHTQ_1206_MONOMER.
- glycerone phosphate ⇌ D-glyceraldehyde 3-phosphate in the intracellular. D-glyceraldehyde-3-phosphate aldose-ketose-isomerase (EC 5.3.1.1), encoded by Sulku_0289 or MetaCyc_GHTQ_299_MONOMER.
- H(+) + 3-phosphonato-D-glyceroyl phosphate(4-) + NADPH ⇌ NADP(+) + D-glyceraldehyde 3-phosphate + phosphate in the intracellular. D-glyceraldehyde-3-phosphate:NADP+ oxidoreductase (phosphorylating) (EC 1.2.1.13, 1.2.1.59), encoded by Sulku_0287 or Sulku_1180.
- H(+) + NADH(2-) + Enzyme N6-(lipoyl)lysine ⇌ dihydrolipoylprotein + NAD(+) in the intracellular. enzyme N6-(dihydrolipoyl)lysine:NAD+ oxidoreductase (EC 1.8.1.4), encoded by Sulku_1044 or Sulku_1045 or Sulku_1455 or Sulku_1456 or Sulku_1457 or Sulku_1458 or Sulku_2329 or Sulku_2330 or Sulku_2331 or Sulku_2332.
- dihydrolipoylprotein + acetyl-CoA(4-) ⇌ CoA + [Dihydrolipoyllysine-residue acetyltransferase] S-acetyldihydrolipoyllysine in the intracellular. acetyl-CoA:enzyme N6-(dihydrolipoyl)lysine S-acetyltransferase (EC 2.3.1.12), encoded by Sulku_2329 or Sulku_2330 or Sulku_2331 or Sulku_2332.
- H(+) + [Dihydrolipoyllysine-residue acetyltransferase] S-acetyldihydrolipoyllysine + Thiamine diphosphate ⇌ 2-Hydroxyethyl-ThPP + Enzyme N6-(lipoyl)lysine in the intracellular. R03270 (EC 1.2.4.1), encoded by Sulku_2329 or Sulku_2330 or Sulku_2331 or Sulku_2332.
- H(+) + H(+) + pyruvate + Thiamine diphosphate ⇌ CO(2) + 2-Hydroxyethyl-ThPP in the intracellular. pyruvate:thiamin diphosphate acetaldehydetransferase (decarboxylating) (EC 1.2.4.1, 2.2.1.6, 4.1.1.1), encoded by Sulku_1487 or Sulku_1488 or Sulku_2329 or Sulku_2330 or Sulku_2331 or Sulku_2332.
- CO(2) + ADP + phosphoenolpyruvate ⇌ ATP + oxaloacetate in the intracellular. ATP:oxaloacetate carboxy-lyase (transphosphorylating;phosphoenolpyruvate-forming) (EC 4.1.1.49), encoded by Sulku_2190 or MetaCyc_GHTQ_2235_MONOMER.
- H(+) + oxaloacetate + GTP ⇌ CO(2) + GDP(2-) + phosphoenolpyruvate in the intracellular. GTP:oxaloacetate carboxy-lyase (adding GTP;phosphoenolpyruvate-forming) (EC 4.1.1.32), encoded by Sulku_2190.
- H(+) + CO(2) + reduced ferredoxin + acetyl-CoA(4-) ⇌ CoA + oxidized ferredoxin + pyruvate in the intracellular. pyruvate:ferredoxin 2-oxidoreductase (CoA-acetylating) (EC 1.2.7.-, 1.2.7.1), encoded by Sulku_2329 or Sulku_2330 or Sulku_2331 or Sulku_2332 or Sulku_1860 or MetaCyc_GHTQ_1894_MONOMER or MetaCyc_GHTQ_2382_MONOMER or MetaCyc_GHTQ_2383_MONOMER.
- pyruvate + ATP ⇌ H(+) + ADP + phosphoenolpyruvate in the intracellular. ATP:pyruvate 2-O-phosphotransferase (EC 2.7.1.40), encoded by Sulku_0619 or Sulku_1273 or Sulku_2159 or Sulku_1042 or MetaCyc_GHTQ_633_MONOMER or MetaCyc_GHTQ_1303_MONOMER.
- H2O + phosphoenolpyruvate ⇌ 2-phospho-D-glycerate in the intracellular. 2-phospho-D-glycerate hydro-lyase (phosphoenolpyruvate-forming) (EC 4.2.1.11), encoded by Sulku_0046 or MetaCyc_GHTQ_46_MONOMER.
- 3-phospho-D-glycerate ⇌ 2-phospho-D-glycerate in the intracellular. 2-Phospho-D-glycerate 2,3-phosphomutase (EC 5.4.2.1, 5.4.2.4), encoded by Sulku_0020 or Sulku_0362 or MetaCyc_GHTQ_20_MONOMER or MetaCyc_GHTQ_374_MONOMER.
- H(+) + CO(2) + phosphoenolpyruvate + IDP ⇌ ITP(3-) + oxaloacetate in the intracellular. ITP:oxaloacetate carboxy-lyase (adding ITP; phosphoenolpyruvate-forming) (EC 4.1.1.32, 4.1.1.49), encoded by Sulku_2190.
- H(+) + NADH(2-) + pyruvate ⇌ (S)-lactate + NAD(+) in the intracellular. (S)-Lactate:NAD+ oxidoreductase (EC 1.1.1.27), encoded by MetaCyc_GHTQ_1495_MONOMER.
- H(+) + NADH(2-) + acetaldehyde ⇌ ethanol + NAD(+) in the intracellular. ethanol:NAD+ oxidoreductase (EC 1.1.1.1, 1.1.1.6, 1.1.1.71, 1.1.1.78), no gene assigned.
- H2O + acetaldehyde + NAD(+) ⇌ 2 H(+) + NADH(2-) + acetate in the intracellular. Acetaldehyde:NAD+ oxidoreductase (EC 1.17.1.4, 1.2.1.18, 1.2.1.19, 1.2.1.21, 1.2.1.22, 1.2.1.24, 1.2.1.28, 1.2.1.3, 1.2.1.31, 1.2.1.32, 1.2.1.36, 1.2.1.39, 1.2.1.41, 1.2.1.46, 1.2.1.47, 1.2.1.48, 1.2.1.5, 1.2.1.69, 1.2.1.8, 1.5.1.12), encoded by MetaCyc_GHTQ_241_MONOMER.
- diphosphate(3-) + AMP + acetyl-CoA(4-) ⇌ CoA + acetate + ATP in the intracellular. Acetate:CoA ligase (AMP-forming) (EC 6.2.1.1), encoded by Sulku_1828 or MetaCyc_GHTQ_1862_MONOMER.
- CoA + acetate + ATP ⇌ acetyl-CoA(4-) + ADP + phosphate in the intracellular. Acetate:CoA ligase (ADP-forming) (EC 6.2.1.13), encoded by Sulku_1828 or MetaCyc_GHTQ_2132_MONOMER.
- H(+) + D-fructofuranose 1,6-bisphosphate(4-) + ADP ⇌ ATP + beta-D-fructofuranose 6-phosphate(2-) in the intracellular. ATP:D-fructose-6-phosphate 1-phosphotransferase (EC 2.7.1.11), encoded by Sulku_1881 or Sulku_1411 or MetaCyc_GHTQ_1915_MONOMER.
- H2O + D-fructofuranose 1,6-bisphosphate(4-) ⇌ beta-D-fructofuranose 6-phosphate(2-) + phosphate in the intracellular. D-Fructose-1,6-bisphosphate 1-phosphohydrolase (EC 3.1.3.11), encoded by Sulku_1411 or Sulku_1881 or MetaCyc_GHTQ_1442_MONOMER.
- beta-D-fructofuranose 6-phosphate(2-) ⇌ alpha-D-glucose 6-phosphate(2-) in the intracellular. alpha-D-Glucose 6-phosphate ketol-isomerase (EC 5.3.1.9), encoded by Sulku_1181 or Sulku_1271 or MetaCyc_GHTQ_1207_MONOMER or MetaCyc_GHTQ_1301_MONOMER.
- alpha-D-glucose 6-phosphate(2-) ⇌ alpha-D-glucose 1-phosphate(2-) in the intracellular. alpha-D-Glucose 1-phosphate 1,6-phosphomutase (EC 5.4.2.10, 5.4.2.2, 5.4.2.5, 5.4.2.6, 5.4.2.8), encoded by Sulku_2078 or MetaCyc_GHTQ_2120_MONOMER.
- alpha-D-glucose 6-phosphate(2-) ⇌ beta-D-glucose 6-phosphate(2-) in the intracellular. alpha-D-Glucose 6-phosphate ketol-isomerase (EC 5.1.3.15, 5.3.1.9), encoded by Sulku_1181 or Sulku_1271 or Sulku_0830.
- beta-D-fructofuranose 6-phosphate(2-) ⇌ beta-D-glucose 6-phosphate(2-) in the intracellular. D-glucose-6-phosphate aldose-ketose-isomerase (EC 5.3.1.9), encoded by Sulku_1181 or Sulku_1271 or MetaCyc_GHTQ_1207_MONOMER or MetaCyc_GHTQ_1301_MONOMER.
- H(+) + beta-D-glucose 6-phosphate(2-) + ADP ⇌ beta-D-glucose + ATP in the intracellular. ATP:beta-D-glucose 6-phosphotransferase (EC 2.7.1.1, 2.7.1.2), encoded by Sulku_1268.
- beta-D-glucose + an oligophosphate ⇌ an oligophosphate + beta-D-glucose 6-phosphate(2-) in the intracellular. Polyphosphate:D-glucose 6-phosphotransferase (EC 2.7.1.63), encoded by Sulku_1268.
- an oligophosphate + alpha-D-glucose ⇌ an oligophosphate + alpha-D-glucose 6-phosphate(2-) in the intracellular. Polyphosphate:D-glucose 6-phosphotransferase (EC 2.7.1.63), encoded by Sulku_1268.
- H(+) + alpha-D-glucose 6-phosphate(2-) + ADP ⇌ ATP + alpha-D-glucose in the intracellular. ATP:alpha-D-glucose 6-phosphotransferase (EC 2.7.1.1, 2.7.1.2), encoded by Sulku_1268.
- H2O + alpha-D-glucose 6-phosphate(2-) ⇌ phosphate + alpha-D-glucose in the intracellular. alpha-D-Glucose 6-phosphate phosphohydrolase (EC 3.1.3.9), encoded by Sulku_1268.
- H(+) + AMP + alpha-D-glucose 6-phosphate(2-) ⇌ ADP + alpha-D-glucose in the intracellular. ADP:D-glucose 6-phosphotransferase (EC 2.7.1.147), encoded by Sulku_1268.
- beta-D-glucose ⇌ alpha-D-glucose in the intracellular. D-glucose 1-epimerase (EC 5.1.3.3), no gene assigned.
- H(+) + AMP + beta-D-glucose 6-phosphate(2-) ⇌ beta-D-glucose + ADP in the intracellular. ADP:D-glucose 6-phosphotransferase (EC 2.7.1.147), encoded by Sulku_1268.
- H(+) + AMP + D-fructofuranose 1,6-bisphosphate(4-) ⇌ ADP + beta-D-fructofuranose 6-phosphate(2-) in the intracellular. ADP:D-fructose-6-phosphate 1-phosphotransferase (EC 2.7.1.146), encoded by Sulku_1411 or Sulku_1881.
- 3-phosphonato-D-glyceroyl phosphate(4-) + ADP ⇌ 3-phospho-D-glycerate + ATP in the intracellular. ATP:3-phospho-D-glycerate 1-phosphotransferase (EC 2.7.2.3), encoded by Sulku_0288 or Sulku_1274 or MetaCyc_GHTQ_298_MONOMER or MetaCyc_GHTQ_1304_MONOMER.